One subsystem of FNEB6-bin-10 (celawson87/reverseEcology), a genome-scale metabolic model of an organism or community that the file does not name: 7 reactions and 5 genes.
The model file names no subsystems; reactions are grouped by the subsystem or pathway that their identifiers have in BiGG, VMH, KEGG or MetaCyc, so a group may be only a fragment of its pathway.

reaction | equation | compartment | EC | gene rule | PMID
UDP N acetylmuramoyl L alanyl D glutamate L lysine gamma ligase ADP forming | ATP + L-Lysine + UDP-N-acetylmuramoyl-L-alanyl-D-glutamate ⇌ ADP + Phosphate + H+ + UDP-N-acetylmuramoyl-L-alanyl-D-glutamyl-L-lysine | cytosol | 6.3.2.7 | FNEB6-bin-10_CDS_11400 | -
Undecaprenyl-diphosphate phosphohydrolase | H2O + Bactoprenyl diphosphate → Phosphate + 2 H+ + Undecaprenylphosphate | cytosol | 3.6.1.27 | FNEB6-bin-10_CDS_13803 | -
UDPMurAcoyl L Ala D gamma Glu L Lys D Ala D Ala undecaprenyl phosphate phospho N acetylmuramoyl pentapeptide transferase | Undecaprenylphosphate + UDPMurAc(oyl-L-Ala-D-gamma-Glu-L-Lys-D-Ala-D-Ala) ⇌ UMP + MurAc(oyl-L-Ala-D-gamma-Glu-L-Lys-D-Ala-D-Ala)-diphospho- undecaprenol | cytosol | 2.7.8.13 | FNEB6-bin-10_CDS_8034 | -
UDP N acetylmuramoyl L alanyl gamma D glutamyl meso 2 6 diaminopimeloyl D alanyl D alanine undecaprenyl phosphate phospho N acetylmuramoyl pentapeptide transferase | Undecaprenylphosphate + UDP-N-acetylmuramoyl-L-alanyl-D-glutamyl-6-carboxy-L-lysyl-D-alanyl- D-alanine ⇌ UMP + Undecaprenyl-diphospho-N-acetylmuramoyl-L-alanyl-D-glutamyl-meso-2-6-diaminopimeloyl-D-alanyl-D-alanine | cytosol | 2.7.8.13 | FNEB6-bin-10_CDS_8034 | -
UDP N acetyl D glucosamine undecaprenyl diphospho N acetylmuramoyl L alanyl gamma D glutamyl meso 2 6 diaminopimeloyl D alanyl D alanine 4 beta N acetylglucosaminlytransferase | UDP-N-acetylglucosamine + Undecaprenyl-diphospho-N-acetylmuramoyl-L-alanyl-D-glutamyl-meso-2-6-diaminopimeloyl-D-alanyl-D-alanine ⇌ UDP + Undecaprenyl-diphospho-N-acetylmuramoyl--N-acetylglucosamine-L-ala-D-glu-meso-2-6-diaminopimeloyl-D-ala-D-ala | cytosol | 2.4.1.227 | FNEB6-bin-10_CDS_8038 | -
UDP N acetyl D glucosamine N acetyl alpha D muramyloyl L Ala gamma D Glu L Lys D Ala D Ala diphosphoundecaprenol 4 beta N acetylglucosaminlytransferase | UDP-N-acetylglucosamine + MurAc(oyl-L-Ala-D-gamma-Glu-L-Lys-D-Ala-D-Ala)-diphospho- undecaprenol ⇌ UDP + Undecaprenyl-diphospho-N-acetylmuramoyl-(N-acetylglucosamine)-L-alanyl-gamma-D-glutamyl-L-lysyl-D-alanyl-D-alanine | cytosol | 2.4.1.227 | FNEB6-bin-10_CDS_8038 | -
Undecaprenyl diphospho N acetylmuramoyl N acetylglucosamine L alanyl gamma D glutamyl L lysyl D alanyl D alanine ammonia ligase ADP forming | ATP + NH3 + Undecaprenyl-diphospho-N-acetylmuramoyl-(N-acetylglucosamine)-L-alanyl-gamma-D-glutamyl-L-lysyl-D-alanyl-D-alanine → ADP + Phosphate + H+ + Undecaprenyl-diphospho-N-acetylmuramoyl-(N-acetylglucosamine)-L-alanyl-D-isoglutaminyl-L-lysyl-D-alanyl-D-alanine | cytosol | 6.3.5.- | FNEB6-bin-10_CDS_9167 | -

Genes: FNEB6-bin-10_CDS_8038, FNEB6-bin-10_CDS_8034, FNEB6-bin-10_CDS_11400, FNEB6-bin-10_CDS_9167, FNEB6-bin-10_CDS_13803

Subsystem: Peptidoglycan biosynthesis